Exchange and demand reactions in Helicobacter bilis AAQJH
Subsystem of EMBL GEMs Helicobacter bilis AAQJH, a genome-scale metabolic model of Helicobacter bilis AAQJH. It holds 89 reactions.

Boundary reactions, extracellular space, both ways: H2O; H+; L-Leucine; 3-Oxoadipate; L-alanine-D-glutamate-meso-2,6-diaminoheptanedioate; Chloride; 5-Methylthio-D-ribose; L-Arabinose; L Arabinitol; Acetaldehyde; Acetate; Phosphate; Ammonium; 2-Oxoglutarate; L-Malate; D-Alanyl-D-alanine; L-Asparagine; D-Alanine; L-Glutamine; L-Serine; L-Arginine; N-Acetyl-D-glucosamine(anhydrous)N-Acetylmuramic acid; Fe3+; L-Lysine; L-Aspartate; Potassium; L-Proline; Methanol; Butyrate (n-C4:0); Benzoate; Calcium; Citrate; Magnesium; Mn2+; Co2+; Zinc; Succinate; Formate; CO2; Core oligosaccharide lipid A; Cu2+; O2; L-Glutamate; D-Lactate; Ethanol; H2; Fe2+; Fumarate; Reduced glutathione; D-Glucuronate; D-Glyceraldehyde; Glycolate; Glycerol; Guanine; Hydrogen sulfide; Protoheme; 4-Hydroxyphenylacetate; Hypoxanthine; Taurine; L-Isoleucine; KDO(2)-lipid IV(A); L-Lactate; L-Methionine; L methionine R oxide; NMN; Nitrite; Nitrate; Nitric oxide; Oxaloacetate; Octanoate (n-C8:0); Orotate; Phenylacetic acid; Propionate (n-C3:0); Putrescine; Pyruvate; Sulfate; L-Valine; Spermidine; Urea; Sulfur; Thymidine; Toluene.
Boundary reactions, cytosol, leaves the system: 2-Octaprenyl-6-hydroxyphenol; P-Cresol; 5'-deoxyribose; Aminoacetaldehyde; 4-hydroxy-5-methyl-3(2H)-furanone; Lipoate (protein bound); (2R,4S)-2-methyl-2,3,3,4-tetrahydroxytetrahydrofuran.